AGORA2 Cutibacterium acnes HL020PA1: Reactions with no subsystem
Organism: Cutibacterium acnes HL020PA1
23 reactions and 54 genes.

1. ATP synthase (four protons for one ATP), EC 3.6.3.14
   ADP [cytosol] + 4 H+ [extracellular space] + phosphate [cytosol] => ATP [cytosol] + H2O [cytosol] + 3 H+ [cytosol]
   Genes: HMPREF9563_RS04325 and unknown gene and HMPREF9563_RS04330 and unknown gene and HMPREF9563_RS04315 and unknown gene and HMPREF9563_RS04350 and HMPREF9563_RS04320 and (WP_002516827.1 or HMPREF9563_RS04310)

2. cytochrome-c oxidase (2 protons), EC 1.9.3.1
   2 Ferrocytochrome C + 2 H+ + 0.5 O2 => 2 Ferricytochrome c + H2O  (cytosol)
   Genes: HMPREF9563_RS01760 or HMPREF9563_RS01765 or HMPREF9563_RS01815

3. cytochrome-c oxidase (H+/e- = 2), EC 1.9.3.1
   2 Ferrocytochrome C [cytosol] + 6 H+ [cytosol] + 0.5 O2 [cytosol] => 2 Ferricytochrome c [cytosol] + H2O [cytosol] + 4 H+ [extracellular space]
   Genes: HMPREF9563_RS01765 and HMPREF9563_RS01815 and unknown gene and HMPREF9563_RS01760

4. cytochrome oxidase bd (ubiquinol-8: 2 protons), EC 1.10.3.14
   2 H+ [cytosol] + 0.5 O2 [cytosol] + Ubiquinol-8 [cytosol] => H2O [cytosol] + 2 H+ [extracellular space] + Ubiquinone-8 [cytosol]
   Genes: 765065.3.385.peg or 765065.3.386.peg

5. Fe2 NAD oxidoreductase
   2 Fe2+ + H+ + NAD+ <=> 2 Fe3+ + NADH  (cytosol)
   Genes: HMPREF9563_RS06960

6. bio1
   0.0079397 10-Formyltetrahydrofolate + 0.0079397 2-Demethylmenaquinone 8 + 0.0079397 5-Methyltetrahydrofolate + 0.0079397 acyl carrier protein + 0.0018061 Peptidoglycan polymer (n subunits) + 0.0079397 Adenosylcobalamin + 0.0018061 Anteisoheptadecanoyllipoteichoic acid (n=24), linked, unsubstituted + 0.0018061 Anteisoheptadecanoyllipoteichoic acid (n=24), linked, N-acetyl-D-glucosamine + 0.0018061 Anteisoheptadecanoyllipoteichoic acid (n=24), linked, D-alanine substituted + 0.0018061 Anteisoheptadecanoyllipoteichoic acid (n=24), linked, glucose substituted + 0.26756 L-alanine + 0.0079397 S-Adenosyl-L-methionine + 0.1934 L-arginine + 0.14833 L-asparagine + 0.14833 L-aspartate + 41.2914 ATP + 0.0079397 calcium(2+) + 0.0079397 Chloride + 0.0085871 cardiolipin (tetraoctadecanoyl, n-C18:0) + 0.0085871 cardiolipin (14-methyl-hexadecanoyl, anteiso-C17) + 0.0085871 cardiolipin (15-methyl-hexadecanoyl, iso-C17) + 0.0079397 CoA + 0.0079397 Co2+ + 0.026124 CTP + 0.0079397 Cu2+ + 0.056954 L-cysteine + 0.010721 dATP + 0.016149 dCTP + 0.016149 dGTP + DNA replication + 0.010721 dTTP + 0.0079397 FAD + 0.0079397 Fe2+ + 0.0079397 Fe3+ + 0.261 L-glutamine + 0.261 L-glutamate + 0.40933 Glycine + 0.0018061 glycerol teichoic acid (n=45), linked, unsubstituted + 0.0018061 glycerol teichoic acid (n=45), linked, D-ala substituted + 0.0018061 glycerol teichoic acid (n=45), linked, glucose substituted + 0.0079397 Reduced glutathione + 0.042403 GTP + 41.257 H+ + 0.081948 L-histidine + 0.0018061 Isoheptadecanoyllipoteichoic acid (n=24), linked, unsubstituted + 0.0018061 Isoheptadecanoyllipoteichoic acid (n=24), linked, N-acetyl-D-glucosamine + 0.0018061 Isoheptadecanoyllipoteichoic acid (n=24), linked, D-alanine substituted + 0.0018061 Isoheptadecanoyllipoteichoic acid (n=24), linked, glucose substituted + 0.27043 L-isoleucine + 0.0079397 potassium + 0.34746 L-leucine + 0.3237 L-lysine + 0.1135 L-methionine + 0.0079397 magnesium + 0.0079397 Mn2+ + 0.0079397 Menaquinone 8 + 0.0079397 NAD+ + 0.0079397 NADP+ + 0.0085871 phosphatidylethanolamine (dioctadecanoyl, n-C18:0) + 0.0085871 Phosphatidylethanolamine (14-methyl-hexadecanoyl, anteiso-C17) + 0.0085871 Phosphatidylethanolamine (15-methyl-hexadecanoyl, iso-C17) + 0.0085871 Phosphatidylglycerol (dioctadecanoyl, n-C18:0) + 0.0085871 Phosphatidylglycerol (14-methyl-hexadecanoyl, anteiso-C17) + 0.0085871 Phosphatidylglycerol (15-methyl-hexadecanoyl, iso-C17) + 0.17619 L-phenylalanine + 0.0079397 Protoheme + 0.16103 L-proline + Protein biosynthesis + 0.0079397 Putrescine + 0.0079397 Pyridoxal 5-phosphate + 0.0079397 Ubiquinone-8 + 0.0079397 Riboflavin + RNA transcription + 0.21675 L-serine + 0.0079397 Siroheme + 0.0079397 sulfate + 0.0079397 Spermidine + 0.0018061 Stearoyllipoteichoic acid (n=24), linked, unsubstituted + 0.0018061 Stearoyllipoteichoic acid (n=24), linked, N-acetyl-D-glucosamine + 0.0018061 Stearoyllipoteichoic acid (n=24), linked, D-alanine substituted + 0.0018061 Stearoyllipoteichoic acid (n=24), linked, glucose substituted + 0.0018061 minor teichoic acid (acetylgalactosamine glucose phosphate, n=30) + 0.0079397 5,6,7,8-Tetrahydrofolate + 0.0079397 Thiamine diphosphate + 0.18684 L-threonine + 0.054496 L-tryptophan + 0.11104 L-tyrosine + 0.0018061 Undecaprenyl diphosphate + 0.001806 UDP-D-glucuronate + 0.028225 UTP + 0.30772 L-valine + 0.0079397 Zinc => 0.0072242 Peptidoglycan polymer (n-1 subunits) + 41.257 ADP + 0.0079397 apoprotein + Produced biomass + 0.0079397 Cobinamide + 0.0079397 5,6-Dimethylbenzimidazole + 45.354 H2O + 41.2491 phosphate + 0.18489 Diphosphate  (cytosol)

7. flavin reductase (NAD), EC 1.5.1.36, 1.5.1.41
   H+ + NADH + Riboflavin => NAD+ + Reduced riboflavin  (cytosol)
   Genes: HMPREF9563_RS05720

8. hydrogenase (ubiquinone-8: 2 protons), EC 1.12.99.6
   Hydrogen [cytosol] + 2 H+ [cytosol] + Ubiquinone-8 [cytosol] => 2 H+ [extracellular space] + Ubiquinol-8 [cytosol]
   Genes: HMPREF9563_RS09330 and unknown genes

9. NADH dehydrogenase (ubiquinone-8 ), EC 1.6.5.3
   H+ + NADH + Ubiquinone-8 => NAD+ + Ubiquinol-8  (cytosol)
   Genes: WP_002515932.1 or WP_002516088.1 or WP_002516075.1 or HMPREF9563_RS09225 or WP_002516021.1 or WP_002517111.1

10. NADH dehydrogenase (ubiquinone-8 & 3.5 protons), EC 1.6.5.3
   4.5 H+ [cytosol] + NADH [cytosol] + Ubiquinone-8 [cytosol] => 3.5 H+ [extracellular space] + NAD+ [cytosol] + Ubiquinol-8 [cytosol]
   Genes: HMPREF9563_RS05180 and HMPREF9563_RS05160 and HMPREF9563_RS05155 and HMPREF9563_RS05165 and HMPREF9563_RS05215 and HMPREF9563_RS05150 and HMPREF9563_RS05185 and (HMPREF9563_RS05175 or HMPREF9563_RS06680) and (HMPREF9563_RS05210 or HMPREF9563_RS06690) and HMPREF9563_RS05190 and (HMPREF9563_RS05200 or HMPREF9563_RS09800) and HMPREF9563_RS05195 and HMPREF9563_RS05170 and (HMPREF9563_RS05205 or HMPREF9563_RS06685)

11. Nitrate reductase (Ubiquinol-8), EC 1.7.99.4
   2 H+ [cytosol] + Nitrate [cytosol] + Ubiquinol-8 [cytosol] => H2O [cytosol] + 2 H+ [extracellular space] + Nitrite [cytosol] + Ubiquinone-8 [cytosol]
   Genes: 765065.3.45_1.peg or 765065.3.46_2.peg or 765065.3.47_4.peg or 765065.3.48_3.peg

12. sn-glycerol 3-phosphate:quinone oxidoreductase
   Glycerol 3-phosphate + Chinone <=> Dihydroxyacetone phosphate + Hydroquinone  (cytosol)
   Genes: WP_002516474.1

13. Cytochrome oxidase, proton pump (Menaquinol), EC 1.10.3.12
   4 H+ [cytosol] + Menaquinol 8 [cytosol] + 0.5 O2 [cytosol] => H2O [cytosol] + 4 H+ [extracellular space] + Menaquinone 8 [cytosol]
   Genes: 765065.3.2010_7.peg or 765065.3.2021_8.peg or 765065.3.2022_6.peg or 765065.3.2023_5.peg

14. NADH dehydrogenase (menaquinone-8 & 0 protons), EC 1.6.5.3
   H+ + Menaquinone 8 + NADH => Menaquinol 8 + NAD+  (cytosol)
   Genes: WP_002515932.1 or WP_002516088.1 or WP_002516075.1 or HMPREF9563_RS09225 or WP_002516021.1 or WP_002517111.1

15. cytochrome oxidase bd (menaquinol-8: 2 protons), EC 1.10.3.12
   2 H+ [cytosol] + Menaquinol 8 [cytosol] + 0.5 O2 [cytosol] => H2O [cytosol] + 2 H+ [extracellular space] + Menaquinone 8 [cytosol]
   Genes: 765065.3.385.peg or 765065.3.386.peg

16. Dimethyl sulfoxide reductase (Menaquinol 8), EC 1.8.5.3
   Dimethyl sulfoxide + Menaquinol 8 => Dimethyl sulfide + H2O + Menaquinone 8  (cytosol)
   Genes: HMPREF9563_RS10920 and HMPREF9563_RS10925 and HMPREF9563_RS10930

17. Dimethyl sulfoxide reductase (Menaquinol)
   Dimethyl sulfoxide [extracellular space] + Menaquinol 8 [cytosol] => Dimethyl sulfide [extracellular space] + H2O [extracellular space] + Menaquinone 8 [cytosol]
   Genes: 765065.3.38_14.peg or 765065.3.39_17.peg or 765065.3.40_18.peg

18. Nitrate reductase (Menaquinol-8), EC 1.7.99.4
   2 H+ [cytosol] + Menaquinol 8 [cytosol] + Nitrate [cytosol] => H2O [cytosol] + 2 H+ [extracellular space] + Menaquinone 8 [cytosol] + Nitrite [cytosol]
   Genes: 765065.3.45_1.peg or 765065.3.46_2.peg or 765065.3.47_4.peg or 765065.3.48_3.peg

19. Trimethylamine N-oxide reductase (menaquinol 8), EC 1.6.6.9
   H+ + Menaquinol 8 + Trimethylamine N-oxide => H2O + Menaquinone 8 + trimethylamine  (cytosol)
   Genes: HMPREF9563_RS10920 and HMPREF9563_RS10930 and HMPREF9563_RS10925

20. Dimethyl sulfoxide reductase (Demethylmenaquinol 8), EC 1.8.5.3
   2-Demethylmenaquinol 8 + Dimethyl sulfoxide => 2-Demethylmenaquinone 8 + Dimethyl sulfide + H2O  (cytosol)
   Genes: HMPREF9563_RS10920 and HMPREF9563_RS10930 and HMPREF9563_RS10925

21. NADH dehydrogenase (demethylmenaquinone-8 & 0 protons), EC 1.6.5.3
   2-Demethylmenaquinone 8 + H+ + NADH => 2-Demethylmenaquinol 8 + NAD+  (cytosol)
   Genes: WP_002516075.1 or WP_002515932.1 or WP_002516088.1 or WP_002517111.1 or HMPREF9563_RS09225 or WP_002516021.1

22. Dimethyl sulfoxide reductase (2-demethylmenaquinone)
   2-Demethylmenaquinol 8 [cytosol] + Dimethyl sulfoxide [extracellular space] => 2-Demethylmenaquinone 8 [cytosol] + Dimethyl sulfide [extracellular space] + H2O [extracellular space]
   Genes: 765065.3.38_14.peg or 765065.3.39_17.peg or 765065.3.40_18.peg

23. Trimethylamine N-oxide reductase (demethylmenaquinol 8), EC 1.6.6.9
   2-Demethylmenaquinol 8 + H+ + Trimethylamine N-oxide => 2-Demethylmenaquinone 8 + H2O + trimethylamine  (cytosol)
   Genes: HMPREF9563_RS10925 and HMPREF9563_RS10930 and HMPREF9563_RS10920